Histidine metabolism in an organism or community that the file does not name
Subsystem of S83_minglc_871_04-11-2021 (andreas-wagner-uzh/community-assembly-2022), a genome-scale metabolic model of an organism or community that the file does not name. It holds 7 reactions.
The model file names no subsystems; reactions are grouped by the subsystem or pathway that their identifiers have in BiGG, VMH, KEGG or MetaCyc, so a group may be only a fragment of its pathway.

1. L-Histidine carboxy-lyase (R01167)
   L-Histidine → CO2 + Histamine  (cytosol)

2. imidazole-4-acetate,NADH:oxygen oxidoreductase (5-hydroxylating) (R04066)
   NADH + O2 + H+ + 4-Imidazoleacetate → H2O + NAD + Imidazolone acetate  (cytosol)

3. N-Formimino-L-aspartate iminohydrolase (R03188)
   H2O + N-Formimino-L-aspartate → NH3 + N-Formyl-L-aspartate  (cytosol)

4. beta-Alanyl-N(pai)-methyl-L-histidine hydrolase (R03288)
   H2O + Anserine → ala-B + 1-Methylhistidine  (cytosol)

5. 4,5-Dihydro-4-oxo-5-imidazolepropanoate hydro-lyase (R02914)
   H2O + Urocanate → 4-Imidazolone-5-propanoate  (cytosol)

6. 4-imidazolone-5-propanoate:oxygen oxidoreductase (R00069)
   H2O + O2 + 4-Imidazolone-5-propanoate → H2O2 + Hydantoin-propionate  (cytosol)

7. rxn00862 (R01161)
   2-Oxoglutarate + L-Histidine ⇌ L-Glutamate + Imidazole pyruvate  (cytosol)